blankName (saracardoso/Metabolic_Models): Transport reactions (part 17 of 22)
Organism: Homo sapiens
4034 reactions and 586 genes.

3000. Transport of CystyrAsn, Extracellular
   H+ [extracellular] + Cystyl-Tyrosyl-Asparagine [extracellular] => H+ [cytosol] + Cystyl-Tyrosyl-Asparagine [cytosol]
   Genes: SLC15A1 or SLC15A2 Closed in the default model.

3001. Transport of GlnAsnGln, Extracellular
   H+ [extracellular] + Glutaminyl-Asparaginyl-Glutamine [extracellular] => H+ [cytosol] + Glutaminyl-Asparaginyl-Glutamine [cytosol]
   Genes: SLC15A1 or SLC15A2 Closed in the default model.

3002. Transport of GlnHisHis, Extracellular
   H+ [extracellular] + Glutaminyl-Histidyl-Histidine [extracellular] => H+ [cytosol] + Glutaminyl-Histidyl-Histidine [cytosol]
   Genes: SLC15A1 or SLC15A2 Closed in the default model.

3003. Transport of GlnHisLys, Extracellular
   H+ [extracellular] + Glutaminyl-Histidyl-Lysine [extracellular] => H+ [cytosol] + Glutaminyl-Histidyl-Lysine [cytosol]
   Genes: SLC15A1 or SLC15A2 Closed in the default model.

3004. Transport of GlnLysLys, Extracellular
   H+ [extracellular] + Glutaminyl-Lysyl-Lysine [extracellular] => H+ [cytosol] + Glutaminyl-Lysyl-Lysine [cytosol]
   Genes: SLC15A1 or SLC15A2 Closed in the default model.

3005. Transport of GlnLysTrp, Extracellular
   H+ [extracellular] + Glutaminyl-Lysyl-Tryptophan [extracellular] => H+ [cytosol] + Glutaminyl-Lysyl-Tryptophan [cytosol]
   Genes: SLC15A1 or SLC15A2 Closed in the default model.

3006. Transport of GlnProGlu, Extracellular
   H+ [extracellular] + Glutaminyl-Prolyl-Glutamate [extracellular] => H+ [cytosol] + Glutaminyl-Prolyl-Glutamate [cytosol]
   Genes: SLC15A1 or SLC15A2 Closed in the default model.

3007. Transport of GlnTrpGlu, Extracellular
   H+ [extracellular] + Glutaminyl-Tryptophanyl-Glutamate [extracellular] => H+ [cytosol] + Glutaminyl-Tryptophanyl-Glutamate [cytosol]
   Genes: SLC15A1 or SLC15A2 Closed in the default model.

3008. Transport of GlntyrLeu, Extracellular
   H+ [extracellular] + Glutaminyl-Tyrosyl-Leucine [extracellular] => H+ [cytosol] + Glutaminyl-Tyrosyl-Leucine [cytosol]
   Genes: SLC15A1 or SLC15A2 Closed in the default model.

3009. Transport of GluArgLeu, Extracellular
   H+ [extracellular] + Glutaminyl-Arginyl-Leucine [extracellular] => H+ [cytosol] + Glutaminyl-Arginyl-Leucine [cytosol]
   Genes: SLC15A1 or SLC15A2 Closed in the default model.

3010. Transport of GluAsnLeu, Extracellular
   H+ [extracellular] + Glutaminyl-Asparaginyl-Leucine [extracellular] => H+ [cytosol] + Glutaminyl-Asparaginyl-Leucine [cytosol]
   Genes: SLC15A1 or SLC15A2 Closed in the default model.

3011. Transport of GluGlu, Extracellular
   H+ [extracellular] + Glutamyl-Glutamate [extracellular] => H+ [cytosol] + Glutamyl-Glutamate [cytosol]
   Genes: SLC15A1 or SLC15A2 Closed in the default model.

3012. Transport of GluIleLys, Extracellular
   H+ [extracellular] + Glutamyl-Isoleucyl-Lysine [extracellular] => H+ [cytosol] + Glutamyl-Isoleucyl-Lysine [cytosol]
   Genes: SLC15A1 or SLC15A2 Closed in the default model.

3013. Transport of GluLeu, Extracellular
   H+ [extracellular] + Glutamyl-Leucine [extracellular] => H+ [cytosol] + Glutamyl-Leucine [cytosol]
   Genes: SLC15A1 or SLC15A2 Closed in the default model.

3014. Transport of GluMet, Extracellular
   H+ [extracellular] + Glutamyl-Methionine [extracellular] => H+ [cytosol] + Glutamyl-Methionine [cytosol]
   Genes: SLC15A1 or SLC15A2 Closed in the default model.

3015. Transport of GluMetHis, Extracellular
   H+ [extracellular] + Glutamyl-Methioninyl-Histidine [extracellular] => H+ [cytosol] + Glutamyl-Methioninyl-Histidine [cytosol]
   Genes: SLC15A1 or SLC15A2 Closed in the default model.

3016. Transport of GluThr, Extracellular
   H+ [extracellular] + Glutamyl-Threonine [extracellular] => H+ [cytosol] + Glutamyl-Threonine [cytosol]
   Genes: SLC15A1 or SLC15A2 Closed in the default model.

3017. Transport of GluThrLys, Extracellular
   H+ [extracellular] + Glutamyl-Threonyl-Lysine [extracellular] => H+ [cytosol] + Glutamyl-Threonyl-Lysine [cytosol]
   Genes: SLC15A1 or SLC15A2 Closed in the default model.

3018. Transport of GluTrpAla, Extracellular
   H+ [extracellular] + Glutamyl-Tryptophanyl-Alanine [extracellular] => H+ [cytosol] + Glutamyl-Tryptophanyl-Alanine [cytosol]
   Genes: SLC15A1 or SLC15A2 Closed in the default model.

3019. Transport of GlyHisAsn, Extracellular
   H+ [extracellular] + Glycyl-Histidyl-Asparagine [extracellular] => H+ [cytosol] + Glycyl-Histidyl-Asparagine [cytosol]
   Genes: SLC15A1 or SLC15A2 Closed in the default model.

3020. Transport of GlyHisLys, Extracellular
   H+ [extracellular] + Glycyl-Histidyl-Lysine [extracellular] => H+ [cytosol] + Glycyl-Histidyl-Lysine [cytosol]
   Genes: SLC15A1 or SLC15A2 Closed in the default model.

3021. Transport of GlyLysCys, Extracellular
   H+ [extracellular] + Glycyl-Lysyl-Cysteine [extracellular] => H+ [cytosol] + Glycyl-Lysyl-Cysteine [cytosol]
   Genes: SLC15A1 or SLC15A2 Closed in the default model.

3022. Transport of GlyLysPhe, Extracellular
   H+ [extracellular] + Glycyl-Lysyl-Phenylalanine [extracellular] => H+ [cytosol] + Glycyl-Lysyl-Phenylalanine [cytosol]
   Genes: SLC15A1 or SLC15A2 Closed in the default model.

3023. Transport of GlytyrLys, Extracellular
   H+ [extracellular] + Glycyl-Tyrosyl-Lysine [extracellular] => H+ [cytosol] + Glycyl-Tyrosyl-Lysine [cytosol]
   Genes: SLC15A1 or SLC15A2 Closed in the default model.

3024. Transport of GlyValHis, Extracellular
   H+ [extracellular] + Glycyl-Valyl-Histidine [extracellular] => H+ [cytosol] + Glycyl-Valyl-Histidine [cytosol]
   Genes: SLC15A1 or SLC15A2 Closed in the default model.

3025. Transport of HisArgCys, Extracellular
   H+ [extracellular] + Histidyl-Arginyl-Cysteine [extracellular] => H+ [cytosol] + Histidyl-Arginyl-Cysteine [cytosol]
   Genes: SLC15A1 or SLC15A2 Closed in the default model.

3026. Transport of HisArgSer, Extracellular
   H+ [extracellular] + Histidyl-Arginyl-Serine [extracellular] => H+ [cytosol] + Histidyl-Arginyl-Serine [cytosol]
   Genes: SLC15A1 or SLC15A2 Closed in the default model.

3027. Transport of HisAsp, Extracellular
   H+ [extracellular] + Histidyl-Aspartate [extracellular] => H+ [cytosol] + Histidyl-Aspartate [cytosol]
   Genes: SLC15A1 or SLC15A2 Closed in the default model.

3028. Transport of HisCysCys, Extracellular
   H+ [extracellular] + Histidyl-Cystyl-Cysteine [extracellular] => H+ [cytosol] + Histidyl-Cystyl-Cysteine [cytosol]
   Genes: SLC15A1 or SLC15A2 Closed in the default model.

3029. Transport of HisGlnAla, Extracellular
   H+ [extracellular] + Histidyl-Glutaminyl-Alanine [extracellular] => H+ [cytosol] + Histidyl-Glutaminyl-Alanine [cytosol]
   Genes: SLC15A1 or SLC15A2 Closed in the default model.

3030. Transport of HisGlu, Extracellular
   H+ [extracellular] + Histidyl-Glutamate [extracellular] => H+ [cytosol] + Histidyl-Glutamate [cytosol]
   Genes: SLC15A1 or SLC15A2 Closed in the default model.

3031. Transport of HisGluGln, Extracellular
   H+ [extracellular] + Histidyl-Glutamyl-Glutamine [extracellular] => H+ [cytosol] + Histidyl-Glutamyl-Glutamine [cytosol]
   Genes: SLC15A1 or SLC15A2 Closed in the default model.

3032. Transport of HisGlyLys, Extracellular
   H+ [extracellular] + Histidyl-Lysyl-Lysine [extracellular] => H+ [cytosol] + Histidyl-Lysyl-Lysine [cytosol]
   Genes: SLC15A1 or SLC15A2 Closed in the default model.

3033. Transport of HisHisLys, Extracellular
   H+ [extracellular] + Histidyl-Histidyl-Lysine [extracellular] => H+ [cytosol] + Histidyl-Histidyl-Lysine [cytosol]
   Genes: SLC15A1 or SLC15A2 Closed in the default model.

3034. Transport of HisLysAla, Extracellular
   H+ [extracellular] + Histidyl-Lysyl-Alanine [extracellular] => H+ [cytosol] + Histidyl-Lysyl-Alanine [cytosol]
   Genes: SLC15A1 or SLC15A2 Closed in the default model.

3035. Transport of HisLysGlu, Extracellular
   H+ [extracellular] + Histidyl-Lysyl-Glutamate [extracellular] => H+ [cytosol] + Histidyl-Lysyl-Glutamate [cytosol]
   Genes: SLC15A1 or SLC15A2 Closed in the default model.

3036. Transport of HisLysIle, Extracellular
   H+ [extracellular] + Histidyl-Lysyl-Isoleucine [extracellular] => H+ [cytosol] + Histidyl-Lysyl-Isoleucine [cytosol]
   Genes: SLC15A1 or SLC15A2 Closed in the default model.

3037. Transport of HisLysThr, Extracellular
   H+ [extracellular] + Histidyl-Lysyl-Threonine [extracellular] => H+ [cytosol] + Histidyl-Lysyl-Threonine [cytosol]
   Genes: SLC15A1 or SLC15A2 Closed in the default model.

3038. Transport of HisLysVal, Extracellular
   H+ [extracellular] + Histidyl-Lysyl-Valine [extracellular] => H+ [cytosol] + Histidyl-Lysyl-Valine [cytosol]
   Genes: SLC15A1 or SLC15A2 Closed in the default model.

3039. Transport of HisMet, Extracellular
   H+ [extracellular] + Histidyl-Methionine [extracellular] => H+ [cytosol] + Histidyl-Methionine [cytosol]
   Genes: SLC15A1 or SLC15A2 Closed in the default model.

3040. Transport of HisMetGln, Extracellular
   H+ [extracellular] + Histidyl-Methionyl-Glutamine [extracellular] => H+ [cytosol] + Histidyl-Methionyl-Glutamine [cytosol]
   Genes: SLC15A1 or SLC15A2 Closed in the default model.

3041. Transport of HisPheArg, Extracellular
   H+ [extracellular] + Histidyl-Phenylalanyl-Arginine [extracellular] => H+ [cytosol] + Histidyl-Phenylalanyl-Arginine [cytosol]
   Genes: SLC15A1 or SLC15A2 Closed in the default model.

3042. Transport of HisProLys, Extracellular
   H+ [extracellular] + Histidyl-Prolyl-Lysine [extracellular] => H+ [cytosol] + Histidyl-Prolyl-Lysine [cytosol]
   Genes: SLC15A1 or SLC15A2 Closed in the default model.

3043. Transport of HisTrpHis, Extracellular
   H+ [extracellular] + Histidyl-Tryptophanyl-Histidine [extracellular] => H+ [cytosol] + Histidyl-Tryptophanyl-Histidine [cytosol]
   Genes: SLC15A1 or SLC15A2 Closed in the default model.

3044. Transport of IleArgIle, Extracellular
   H+ [extracellular] + Isoleucyl-Arginyl-Isoleucine [extracellular] => H+ [cytosol] + Isoleucyl-Arginyl-Isoleucine [cytosol]
   Genes: SLC15A1 or SLC15A2 Closed in the default model.

3045. Transport of IleAsnHis, Extracellular
   H+ [extracellular] + Isoleucyl-Asparaginyl-Histidine [extracellular] => H+ [cytosol] + Isoleucyl-Asparaginyl-Histidine [cytosol]
   Genes: SLC15A1 or SLC15A2 Closed in the default model.

3046. Transport of IleAsp, Extracellular
   H+ [extracellular] + Isolecyl-Aspartate [extracellular] => H+ [cytosol] + Isolecyl-Aspartate [cytosol]
   Genes: SLC15A1 or SLC15A2 Closed in the default model.

3047. Transport of IleGlnGlu, Extracellular
   H+ [extracellular] + Isolecyl-Glutaminyl-Glutamate [extracellular] => H+ [cytosol] + Isolecyl-Glutaminyl-Glutamate [cytosol]
   Genes: SLC15A1 or SLC15A2 Closed in the default model.

3048. Transport of IleGlyArg, Extracellular
   H+ [extracellular] + Isolecyl-Glycyl-Arginine [extracellular] => H+ [cytosol] + Isolecyl-Glycyl-Arginine [cytosol]
   Genes: SLC15A1 or SLC15A2 Closed in the default model.

3049. Transport of IleProLys, Extracellular
   H+ [extracellular] + Isolecyl-Prolyl-Lysine [extracellular] => H+ [cytosol] + Isolecyl-Prolyl-Lysine [cytosol]
   Genes: SLC15A1 or SLC15A2 Closed in the default model.

3050. Transport of IleSerArg, Extracellular
   H+ [extracellular] + Isolecyl-Seryl-Arginine [extracellular] => H+ [cytosol] + Isolecyl-Seryl-Arginine [cytosol]
   Genes: SLC15A1 or SLC15A2 Closed in the default model.

3051. Transport of IleTrptyr, Extracellular
   H+ [extracellular] + Isolecyl-Tryptophanyl-Tyrosine [extracellular] => H+ [cytosol] + Isolecyl-Tryptophanyl-Tyrosine [cytosol]
   Genes: SLC15A1 or SLC15A2 Closed in the default model.

3052. Transport of LeuAlaArg, Extracellular
   H+ [extracellular] + Leucyl-Alanyl-Arginine [extracellular] => H+ [cytosol] + Leucyl-Alanyl-Arginine [cytosol]
   Genes: SLC15A1 or SLC15A2 Closed in the default model.

3053. Transport of LeuAsnAsp, Extracellular
   H+ [extracellular] + Leucyl-Asparaginyl-Aspartate [extracellular] => H+ [cytosol] + Leucyl-Asparaginyl-Aspartate [cytosol]
   Genes: SLC15A1 or SLC15A2 Closed in the default model.

3054. Transport of LeuAspLys, Extracellular
   H+ [extracellular] + Leucyl-Aspartyl-Lysine [extracellular] => H+ [cytosol] + Leucyl-Aspartyl-Lysine [cytosol]
   Genes: SLC15A1 or SLC15A2 Closed in the default model.

3055. Transport of LeuLeuTrp, Extracellular
   H+ [extracellular] + Leucyl-Leucyl-Tryptophan [extracellular] => H+ [cytosol] + Leucyl-Leucyl-Tryptophan [cytosol]
   Genes: SLC15A1 or SLC15A2 Closed in the default model.

3056. Transport of LeuPro, Extracellular
   H+ [extracellular] + Leucyl-Proline [extracellular] => H+ [cytosol] + Leucyl-Proline [cytosol]
   Genes: SLC15A1 or SLC15A2 Closed in the default model.

3057. Transport of LeuProArg, Extracellular
   H+ [extracellular] + Leucyl-Prolyl-Arginine [extracellular] => H+ [cytosol] + Leucyl-Prolyl-Arginine [cytosol]
   Genes: SLC15A1 or SLC15A2 Closed in the default model.

3058. Transport of LeuSerTrp, Extracellular
   H+ [extracellular] + Leucyl-Seryl-Tryptophan [extracellular] => H+ [cytosol] + Leucyl-Seryl-Tryptophan [cytosol]
   Genes: SLC15A1 or SLC15A2 Closed in the default model.

3059. Transport of LeuTrp, Extracellular
   H+ [extracellular] + Leucyl-Tryptophan [extracellular] => H+ [cytosol] + Leucyl-Tryptophan [cytosol]
   Genes: SLC15A1 or SLC15A2 Closed in the default model.

3060. Transport of LeuTrpArg, Extracellular
   H+ [extracellular] + Leucyl-Tryptophanyl-Arginine [extracellular] => H+ [cytosol] + Leucyl-Tryptophanyl-Arginine [cytosol]
   Genes: SLC15A1 or SLC15A2 Closed in the default model.

3061. Transport of Leutyrtyr, Extracellular
   H+ [extracellular] + Leucyl-Tyrosyl-Tyrosine [extracellular] => H+ [cytosol] + Leucyl-Tyrosyl-Tyrosine [cytosol]
   Genes: SLC15A1 or SLC15A2 Closed in the default model.

3062. Transport of LeuVal, Extracellular
   H+ [extracellular] + Leucyl-Valine [extracellular] => H+ [cytosol] + Leucyl-Valine [cytosol]
   Genes: SLC15A1 or SLC15A2 Closed in the default model.

3063. Transport of LysArgLeu, Extracellular
   H+ [extracellular] + Lysyl-Arginyl-Leucine [extracellular] => H+ [cytosol] + Lysyl-Arginyl-Leucine [cytosol]
   Genes: SLC15A1 or SLC15A2 Closed in the default model.

3064. Transport of LysCysHis, Extracellular
   H+ [extracellular] + Lysyl-Cysteinyl-Histidine [extracellular] => H+ [cytosol] + Lysyl-Cysteinyl-Histidine [cytosol]
   Genes: SLC15A1 or SLC15A2 Closed in the default model.

3065. Transport of LysGlnPhe, Extracellular
   H+ [extracellular] + Lysyl-Glutaminyl-Phenylalanine [extracellular] => H+ [cytosol] + Lysyl-Glutaminyl-Phenylalanine [cytosol]
   Genes: SLC15A1 or SLC15A2 Closed in the default model.

3066. Transport of LysGluGlu, Extracellular
   H+ [extracellular] + Lysyl-Glutamyl-Glutamate [extracellular] => H+ [cytosol] + Lysyl-Glutamyl-Glutamate [cytosol]
   Genes: SLC15A1 or SLC15A2 Closed in the default model.

3067. Transport of LysLysLys, Extracellular
   H+ [extracellular] + Lysyl-Lysyl-Lysine [extracellular] => H+ [cytosol] + Lysyl-Lysyl-Lysine [cytosol]
   Genes: SLC15A1 or SLC15A2 Closed in the default model.

3068. Transport of LysPheIle, Extracellular
   H+ [extracellular] + Lysyl-Phenylalanyl-Isoleucine [extracellular] => H+ [cytosol] + Lysyl-Phenylalanyl-Isoleucine [cytosol]
   Genes: SLC15A1 or SLC15A2 Closed in the default model.

3069. Transport of LysTrpArg, Extracellular
   H+ [extracellular] + Lysyl-Tryptophanyl-Arginine [extracellular] => H+ [cytosol] + Lysyl-Tryptophanyl-Arginine [cytosol]
   Genes: SLC15A1 or SLC15A2 Closed in the default model.

3070. Transport of LystyrIle, Extracellular
   H+ [extracellular] + Lysyl-Tyrosyl-Isoleucine [extracellular] => H+ [cytosol] + Lysyl-Tyrosyl-Isoleucine [cytosol]
   Genes: SLC15A1 or SLC15A2 Closed in the default model.

3071. Transport of LysValPhe, Extracellular
   H+ [extracellular] + Lysyl-Valyl-Phenylalanine [extracellular] => H+ [cytosol] + Lysyl-Valyl-Phenylalanine [cytosol]
   Genes: SLC15A1 or SLC15A2 Closed in the default model.

3072. Transport of LysValTrp, Extracellular
   H+ [extracellular] + Lysyl-Valyl-Tryptophan [extracellular] => H+ [cytosol] + Lysyl-Valyl-Tryptophan [cytosol]
   Genes: SLC15A1 or SLC15A2 Closed in the default model.

3073. Transport of MetArgLeu, Extracellular
   H+ [extracellular] + Methionyl-Arginyl-Leucine [extracellular] => H+ [cytosol] + Methionyl-Arginyl-Leucine [cytosol]
   Genes: SLC15A1 or SLC15A2 Closed in the default model.

3074. Transport of MetAsntyr, Extracellular
   H+ [extracellular] + Methionyl-Asparaginyl-Tyrosine [extracellular] => H+ [cytosol] + Methionyl-Asparaginyl-Tyrosine [cytosol]
   Genes: SLC15A1 or SLC15A2 Closed in the default model.

3075. Transport of MetGlntyr, Extracellular
   H+ [extracellular] + Methionyl-Glutaminyl-Tyrosine [extracellular] => H+ [cytosol] + Methionyl-Glutaminyl-Tyrosine [cytosol]
   Genes: SLC15A1 or SLC15A2 Closed in the default model.

3076. Transport of MetGlyArg, Extracellular
   H+ [extracellular] + Methionyl-Glycyl-Arginine [extracellular] => H+ [cytosol] + Methionyl-Glycyl-Arginine [cytosol]
   Genes: SLC15A1 or SLC15A2 Closed in the default model.

3077. Transport of MetHisLys, Extracellular
   H+ [extracellular] + Methionyl-Histidyl-Lysine [extracellular] => H+ [cytosol] + Methionyl-Histidyl-Lysine [cytosol]
   Genes: SLC15A1 or SLC15A2 Closed in the default model.

3078. Transport of MetMetIle, Extracellular
   H+ [extracellular] + Methionyl-Methionyl-Isoleucine [extracellular] => H+ [cytosol] + Methionyl-Methionyl-Isoleucine [cytosol]
   Genes: SLC15A1 or SLC15A2 Closed in the default model.

3079. Transport of MetPheArg, Extracellular
   H+ [extracellular] + Methionyl-Phenylalanyl-Arginine [extracellular] => H+ [cytosol] + Methionyl-Phenylalanyl-Arginine [cytosol]
   Genes: SLC15A1 or SLC15A2 Closed in the default model.

3080. Transport of MetTrpPhe, Extracellular
   H+ [extracellular] + Methionyl-Tryptophanyl-Phenylalanine [extracellular] => H+ [cytosol] + Methionyl-Tryptophanyl-Phenylalanine [cytosol]
   Genes: SLC15A1 or SLC15A2 Closed in the default model.

3081. Transport of PheAsnMet, Extracellular
   H+ [extracellular] + Phenylalanyl-Asparaginyl-Methionine [extracellular] => H+ [cytosol] + Phenylalanyl-Asparaginyl-Methionine [cytosol]
   Genes: SLC15A1 or SLC15A2 Closed in the default model.

3082. Transport of PheAsp, Extracellular
   H+ [extracellular] + Phenylalanyl-Aspartate [extracellular] => H+ [cytosol] + Phenylalanyl-Aspartate [cytosol]
   Genes: SLC15A1 or SLC15A2 Closed in the default model.

3083. Transport of PheGlnPhe, Extracellular
   H+ [extracellular] + Phenylalanyl-Glutaminyl-Phenylalanine [extracellular] => H+ [cytosol] + Phenylalanyl-Glutaminyl-Phenylalanine [cytosol]
   Genes: SLC15A1 or SLC15A2 Closed in the default model.

3084. Transport of PheLeu, Extracellular
   H+ [extracellular] + Phenylalanyl-Leucine [extracellular] => H+ [cytosol] + Phenylalanyl-Leucine [cytosol]
   Genes: SLC15A1 or SLC15A2 Closed in the default model.

3085. Transport of PheLeuAsp, Extracellular
   H+ [extracellular] + Phenylalanyl-Leucyl-Aspartate [extracellular] => H+ [cytosol] + Phenylalanyl-Leucyl-Aspartate [cytosol]
   Genes: SLC15A1 or SLC15A2 Closed in the default model.

3086. Transport of PheLeuHis, Extracellular
   H+ [extracellular] + Phenylalanyl-Leucyl-Histidine [extracellular] => H+ [cytosol] + Phenylalanyl-Leucyl-Histidine [cytosol]
   Genes: SLC15A1 or SLC15A2 Closed in the default model.

3087. Transport of PheLysAla, Extracellular
   H+ [extracellular] + Phenylalanyl-Lysyl-Alanine [extracellular] => H+ [cytosol] + Phenylalanyl-Lysyl-Alanine [cytosol]
   Genes: SLC15A1 or SLC15A2 Closed in the default model.

3088. Transport of PheLysPro, Extracellular
   H+ [extracellular] + Phenylalanyl-Lysyl-Proline [extracellular] => H+ [cytosol] + Phenylalanyl-Lysyl-Proline [cytosol]
   Genes: SLC15A1 or SLC15A2 Closed in the default model.

3089. Transport of PhePhe, Extracellular
   H+ [extracellular] + Phenylalanyl-Phenylalanine [extracellular] => H+ [cytosol] + Phenylalanyl-Phenylalanine [cytosol]
   Genes: SLC15A1 or SLC15A2 Closed in the default model.

3090. Transport of PhePheAsn, Extracellular
   H+ [extracellular] + Phenylalanyl-Phenylalaninyl-Asparagine [extracellular] => H+ [cytosol] + Phenylalanyl-Phenylalaninyl-Asparagine [cytosol]
   Genes: SLC15A1 or SLC15A2 Closed in the default model.

3091. Transport of PhePheThr, Extracellular
   H+ [extracellular] + Phenylalanyl-Phenylalaninyl-Threonine [extracellular] => H+ [cytosol] + Phenylalanyl-Phenylalaninyl-Threonine [cytosol]
   Genes: SLC15A1 or SLC15A2 Closed in the default model.

3092. Transport of PheProArg, Extracellular
   H+ [extracellular] + Phenylalanyl-Prolyl-Arginine [extracellular] => H+ [cytosol] + Phenylalanyl-Prolyl-Arginine [cytosol]
   Genes: SLC15A1 or SLC15A2 Closed in the default model.

3093. Transport of PheSerTrp, Extracellular
   H+ [extracellular] + Phenylalanyl-Seryl-Tryptophan [extracellular] => H+ [cytosol] + Phenylalanyl-Seryl-Tryptophan [cytosol]
   Genes: SLC15A1 or SLC15A2 Closed in the default model.

3094. Transport of PheThrLys, Extracellular
   H+ [extracellular] + Phenylalanyl-Threonyl-Lysine [extracellular] => H+ [cytosol] + Phenylalanyl-Threonyl-Lysine [cytosol]
   Genes: SLC15A1 or SLC15A2 Closed in the default model.

3095. Transport of PheTrpLeu, Extracellular
   H+ [extracellular] + Phenylalanyl-Tryptophanyl-Leucine [extracellular] => H+ [cytosol] + Phenylalanyl-Tryptophanyl-Leucine [cytosol]
   Genes: SLC15A1 or SLC15A2 Closed in the default model.

3096. Transport of Phetyr, Extracellular
   H+ [extracellular] + Phenylalanyl-Tyrosine [extracellular] => H+ [cytosol] + Phenylalanyl-Tyrosine [cytosol]
   Genes: SLC15A1 or SLC15A2 Closed in the default model.

3097. Transport of PhetyrGln, Extracellular
   H+ [extracellular] + Phenylalanyl-Tyrosinyl-Glutamine [extracellular] => H+ [cytosol] + Phenylalanyl-Tyrosinyl-Glutamine [cytosol]
   Genes: SLC15A1 or SLC15A2 Closed in the default model.

3098. Transport of PhetyrLys, Extracellular
   H+ [extracellular] + Phenylalanyl-Tyrosinyl-Lysine [extracellular] => H+ [cytosol] + Phenylalanyl-Tyrosinyl-Lysine [cytosol]
   Genes: SLC15A1 or SLC15A2 Closed in the default model.

3099. Transport of ProArgAsp, Extracellular
   H+ [extracellular] + Prolyl-Arginyl-Aspartate [extracellular] => H+ [cytosol] + Prolyl-Arginyl-Aspartate [cytosol]
   Genes: SLC15A1 or SLC15A2 Closed in the default model.

3100. Transport of ProArgCys, Extracellular
   H+ [extracellular] + Prolyl-Arginyl-Cysteine [extracellular] => H+ [cytosol] + Prolyl-Arginyl-Cysteine [cytosol]
   Genes: SLC15A1 or SLC15A2 Closed in the default model.

3101. Transport of ProAsnCys, Extracellular
   H+ [extracellular] + Prolyl-Asparaginyl-Cysteine [extracellular] => H+ [cytosol] + Prolyl-Asparaginyl-Cysteine [cytosol]
   Genes: SLC15A1 or SLC15A2 Closed in the default model.

3102. Transport of ProCys, Extracellular
   H+ [extracellular] + Prolyl-Cysteine [extracellular] => H+ [cytosol] + Prolyl-Cysteine [cytosol]
   Genes: SLC15A1 or SLC15A2 Closed in the default model.

3103. Transport of ProGlnPro, Extracellular
   H+ [extracellular] + Prolyl-Glutaminyl-Proline [extracellular] => H+ [cytosol] + Prolyl-Glutaminyl-Proline [cytosol]
   Genes: SLC15A1 or SLC15A2 Closed in the default model.

3104. Transport of ProGluLys, Extracellular
   H+ [extracellular] + Prolyl-Glutamatsyl-Lysine [extracellular] => H+ [cytosol] + Prolyl-Glutamatsyl-Lysine [cytosol]
   Genes: SLC15A1 or SLC15A2 Closed in the default model.

3105. Transport of ProHis, Extracellular
   H+ [extracellular] + Prolyl-Histidine [extracellular] => H+ [cytosol] + Prolyl-Histidine [cytosol]
   Genes: SLC15A1 or SLC15A2 Closed in the default model.

3106. Transport of ProHistyr, Extracellular
   H+ [extracellular] + Prolyl-Histidyl-Tyrosine [extracellular] => H+ [cytosol] + Prolyl-Histidyl-Tyrosine [cytosol]
   Genes: SLC15A1 or SLC15A2 Closed in the default model.

3107. Transport of ProLeuArg, Extracellular
   H+ [extracellular] + Prolyl-Leucyl-Arginine [extracellular] => H+ [cytosol] + Prolyl-Leucyl-Arginine [cytosol]
   Genes: SLC15A1 or SLC15A2 Closed in the default model.

3108. Transport of ProLysPro, Extracellular
   H+ [extracellular] + Prolyl-Lysyl-Proline [extracellular] => H+ [cytosol] + Prolyl-Lysyl-Proline [cytosol]
   Genes: SLC15A1 or SLC15A2 Closed in the default model.

3109. Transport of ProPhe, Extracellular
   H+ [extracellular] + Prolyl-Phenylalanine [extracellular] => H+ [cytosol] + Prolyl-Phenylalanine [cytosol]
   Genes: SLC15A1 or SLC15A2 Closed in the default model.

3110. Transport of ProProArg, Extracellular
   H+ [extracellular] + Prolyl-Prolyl-Arginine [extracellular] => H+ [cytosol] + Prolyl-Prolyl-Arginine [cytosol]
   Genes: SLC15A1 or SLC15A2 Closed in the default model.

3111. Transport of ProProPro, Extracellular
   H+ [extracellular] + Prolyl-Prolyl-Proline [extracellular] => H+ [cytosol] + Prolyl-Prolyl-Proline [cytosol]
   Genes: SLC15A1 or SLC15A2 Closed in the default model.

3112. Transport of ProTrpLys, Extracellular
   H+ [extracellular] + Prolyl-Tryptophanyl-Lysine [extracellular] => H+ [cytosol] + Prolyl-Tryptophanyl-Lysine [cytosol]
   Genes: SLC15A1 or SLC15A2 Closed in the default model.

3113. Transport of ProTrpThr, Extracellular
   H+ [extracellular] + Prolyl-Tryptophanyl-Threonine [extracellular] => H+ [cytosol] + Prolyl-Tryptophanyl-Threonine [cytosol]
   Genes: SLC15A1 or SLC15A2 Closed in the default model.

3114. Transport of ProValGln, Extracellular
   H+ [extracellular] + Prolyl-Valyl-Glutamine [extracellular] => H+ [cytosol] + Prolyl-Valyl-Glutamine [cytosol]
   Genes: SLC15A1 or SLC15A2 Closed in the default model.

3115. Transport of SerArgAla, Extracellular
   H+ [extracellular] + Seryl-Arginyl-Alanine [extracellular] => H+ [cytosol] + Seryl-Arginyl-Alanine [cytosol]
   Genes: SLC15A1 or SLC15A2 Closed in the default model.

3116. Transport of SerArgTrp, Extracellular
   H+ [extracellular] + Seryl-Arginyl-Tryptophan [extracellular] => H+ [cytosol] + Seryl-Arginyl-Tryptophan [cytosol]
   Genes: SLC15A1 or SLC15A2 Closed in the default model.

3117. Transport of SerCysArg, Extracellular
   H+ [extracellular] + Seryl-Cysteinyl-Arginine [extracellular] => H+ [cytosol] + Seryl-Cysteinyl-Arginine [cytosol]
   Genes: SLC15A1 or SLC15A2 Closed in the default model.

3118. Transport of SerGlyGlu, Extracellular
   H+ [extracellular] + Seryl-Glycyl-Glutamate [extracellular] => H+ [cytosol] + Seryl-Glycyl-Glutamate [cytosol]
   Genes: SLC15A1 or SLC15A2 Closed in the default model.

3119. Transport of SerLysHis, Extracellular
   H+ [extracellular] + Seryl-Lysyl-Histidine [extracellular] => H+ [cytosol] + Seryl-Lysyl-Histidine [cytosol]
   Genes: SLC15A1 or SLC15A2 Closed in the default model.

3120. Transport of SerPheLys, Extracellular
   H+ [extracellular] + Seryl-Phenylalanyl-Lysine [extracellular] => H+ [cytosol] + Seryl-Phenylalanyl-Lysine [cytosol]
   Genes: SLC15A1 or SLC15A2 Closed in the default model.

3121. Transport of SerTrpHis, Extracellular
   H+ [extracellular] + Seryl-Tryptophanyl-Histidine [extracellular] => H+ [cytosol] + Seryl-Tryptophanyl-Histidine [cytosol]
   Genes: SLC15A1 or SLC15A2 Closed in the default model.

3122. Transport of ThrArgtyr, Extracellular
   H+ [extracellular] + Threonyl-Arginyl-Tyrosine [extracellular] => H+ [cytosol] + Threonyl-Arginyl-Tyrosine [cytosol]
   Genes: SLC15A1 or SLC15A2 Closed in the default model.

3123. Transport of ThrAsntyr, Extracellular
   H+ [extracellular] + Threonyl-Asparaginyl-Tyrosine [extracellular] => H+ [cytosol] + Threonyl-Asparaginyl-Tyrosine [cytosol]
   Genes: SLC15A1 or SLC15A2 Closed in the default model.

3124. Transport of ThrGlnGlu, Extracellular
   H+ [extracellular] + Threonyl-Glutaminyl-Glutamate [extracellular] => H+ [cytosol] + Threonyl-Glutaminyl-Glutamate [cytosol]
   Genes: SLC15A1 or SLC15A2 Closed in the default model.

3125. Transport of ThrGlntyr, Extracellular
   H+ [extracellular] + Threonyl-Glutaminyl-Tyrosine [extracellular] => H+ [cytosol] + Threonyl-Glutaminyl-Tyrosine [cytosol]
   Genes: SLC15A1 or SLC15A2 Closed in the default model.

3126. Transport of ThrHisHis, Extracellular
   H+ [extracellular] + Threonyl-Histidinyl-Histidine [extracellular] => H+ [cytosol] + Threonyl-Histidinyl-Histidine [cytosol]
   Genes: SLC15A1 or SLC15A2 Closed in the default model.

3127. Transport of ThrIleArg, Extracellular
   H+ [extracellular] + Threonyl-Isoleucyl-Arginine [extracellular] => H+ [cytosol] + Threonyl-Isoleucyl-Arginine [cytosol]
   Genes: SLC15A1 or SLC15A2 Closed in the default model.

3128. Transport of ThrMetArg, Extracellular
   H+ [extracellular] + Threonyl-Methionyl-Arginine [extracellular] => H+ [cytosol] + Threonyl-Methionyl-Arginine [cytosol]
   Genes: SLC15A1 or SLC15A2 Closed in the default model.

3129. Transport of ThrPheArg, Extracellular
   H+ [extracellular] + Threonyl-Phenylalanyl-Arginine [extracellular] => H+ [cytosol] + Threonyl-Phenylalanyl-Arginine [cytosol]
   Genes: SLC15A1 or SLC15A2 Closed in the default model.

3130. Transport of ThrSerArg, Extracellular
   H+ [extracellular] + Threonyl-Seryl-Arginine [extracellular] => H+ [cytosol] + Threonyl-Seryl-Arginine [cytosol]
   Genes: SLC15A1 or SLC15A2 Closed in the default model.

3131. Transport of ThrThrArg, Extracellular
   H+ [extracellular] + Threonyl-Threonyl-Arginine [extracellular] => H+ [cytosol] + Threonyl-Threonyl-Arginine [cytosol]
   Genes: SLC15A1 or SLC15A2 Closed in the default model.

3132. Transport of ThrtyrMet, Extracellular
   H+ [extracellular] + Threonyl-Tyrosyl-Methionine [extracellular] => H+ [cytosol] + Threonyl-Tyrosyl-Methionine [cytosol]
   Genes: SLC15A1 or SLC15A2 Closed in the default model.

3133. Transport of TrpAlaPro, Extracellular
   H+ [extracellular] + Tryptophanyl-Alanyl-Proline [extracellular] => H+ [cytosol] + Tryptophanyl-Alanyl-Proline [cytosol]
   Genes: SLC15A1 or SLC15A2 Closed in the default model.

3134. Transport of TrpArgAla, Extracellular
   H+ [extracellular] + Tryptophanyl-Arginyl-Alanine [extracellular] => H+ [cytosol] + Tryptophanyl-Arginyl-Alanine [cytosol]
   Genes: SLC15A1 or SLC15A2 Closed in the default model.

3135. Transport of TrpAspAsp, Extracellular
   H+ [extracellular] + Tryptophanyl-Aspartyl-Aspartate [extracellular] => H+ [cytosol] + Tryptophanyl-Aspartyl-Aspartate [cytosol]
   Genes: SLC15A1 or SLC15A2 Closed in the default model.

3136. Transport of TrpGlnGln, Extracellular
   H+ [extracellular] + Tryptophanyl-Glutaminyl-Glutamine [extracellular] => H+ [cytosol] + Tryptophanyl-Glutaminyl-Glutamine [cytosol]
   Genes: SLC15A1 or SLC15A2 Closed in the default model.

3137. Transport of TrpGluGly, Extracellular
   H+ [extracellular] + Tryptophanyl-Glutamyl-Glycine [extracellular] => H+ [cytosol] + Tryptophanyl-Glutamyl-Glycine [cytosol]
   Genes: SLC15A1 or SLC15A2 Closed in the default model.

3138. Transport of TrpGluLeu, Extracellular
   H+ [extracellular] + Tryptophanyl-Glutamyl-Leucine [extracellular] => H+ [cytosol] + Tryptophanyl-Glutamyl-Leucine [cytosol]
   Genes: SLC15A1 or SLC15A2 Closed in the default model.

3139. Transport of TrpGluPro, Extracellular
   H+ [extracellular] + Tryptophanyl-Glutamyl-Proline [extracellular] => H+ [cytosol] + Tryptophanyl-Glutamyl-Proline [cytosol]
   Genes: SLC15A1 or SLC15A2 Closed in the default model.

3140. Transport of TrpGlutyr, Extracellular
   H+ [extracellular] + Tryptophanyl-Glutamyl-Tyrosine [extracellular] => H+ [cytosol] + Tryptophanyl-Glutamyl-Tyrosine [cytosol]
   Genes: SLC15A1 or SLC15A2 Closed in the default model.

3141. Transport of TrpGlyLeu, Extracellular
   H+ [extracellular] + Tryptophanyl-Glycyl-Leucine [extracellular] => H+ [cytosol] + Tryptophanyl-Glycyl-Leucine [cytosol]
   Genes: SLC15A1 or SLC15A2 Closed in the default model.

3142. Transport of TrpGlyPhe, Extracellular
   H+ [extracellular] + Tryptophanyl-Glycyl-Phenylalanine [extracellular] => H+ [cytosol] + Tryptophanyl-Glycyl-Phenylalanine [cytosol]
   Genes: SLC15A1 or SLC15A2 Closed in the default model.

3143. Transport of TrpGlyVal, Extracellular
   H+ [extracellular] + Tryptophanyl-Glycyl-Valine [extracellular] => H+ [cytosol] + Tryptophanyl-Glycyl-Valine [cytosol]
   Genes: SLC15A1 or SLC15A2 Closed in the default model.

3144. Transport of TrpHisMet, Extracellular
   H+ [extracellular] + Tryptophanyl-Histidyl-Methionine [extracellular] => H+ [cytosol] + Tryptophanyl-Histidyl-Methionine [cytosol]
   Genes: SLC15A1 or SLC15A2 Closed in the default model.

3145. Transport of TrpIleLys, Extracellular
   H+ [extracellular] + Tryptophanyl-Isoleucyl-Lysine [extracellular] => H+ [cytosol] + Tryptophanyl-Isoleucyl-Lysine [cytosol]
   Genes: SLC15A1 or SLC15A2 Closed in the default model.

3146. Transport of TrpIleTrp, Extracellular
   H+ [extracellular] + Tryptophanyl-Isoleucyl-Tryptophan [extracellular] => H+ [cytosol] + Tryptophanyl-Isoleucyl-Tryptophan [cytosol]
   Genes: SLC15A1 or SLC15A2 Closed in the default model.

3147. Transport of TrpLeuVal, Extracellular
   H+ [extracellular] + Tryptophanyl-Leucyl-Valine [extracellular] => H+ [cytosol] + Tryptophanyl-Leucyl-Valine [cytosol]
   Genes: SLC15A1 or SLC15A2 Closed in the default model.

3148. Transport of TrpLys, Extracellular
   H+ [extracellular] + Tryptophanyl-Lysine [extracellular] => H+ [cytosol] + Tryptophanyl-Lysine [cytosol]
   Genes: SLC15A1 or SLC15A2 Closed in the default model.

3149. Transport of TrpMetArg, Extracellular
   H+ [extracellular] + Tryptophanyl-Methionyl-Arginine [extracellular] => H+ [cytosol] + Tryptophanyl-Methionyl-Arginine [cytosol]
   Genes: SLC15A1 or SLC15A2 Closed in the default model.

3150. Transport of TrpMetVal, Extracellular
   H+ [extracellular] + Tryptophanyl-Methionyl-Valine [extracellular] => H+ [cytosol] + Tryptophanyl-Methionyl-Valine [cytosol]
   Genes: SLC15A1 or SLC15A2 Closed in the default model.

3151. Transport of TrpPhe, Extracellular
   H+ [extracellular] + Tryptophanyl-Phenylalanine [extracellular] => H+ [cytosol] + Tryptophanyl-Phenylalanine [cytosol]
   Genes: SLC15A1 or SLC15A2 Closed in the default model.

3152. Transport of TrpProGly, Extracellular
   H+ [extracellular] + Tryptophanyl-Prolyl-Glycine [extracellular] => H+ [cytosol] + Tryptophanyl-Prolyl-Glycine [cytosol]
   Genes: SLC15A1 or SLC15A2 Closed in the default model.

3153. Transport of TrpProLeu, Extracellular
   H+ [extracellular] + Tryptophanyl-Prolyl-Leucine [extracellular] => H+ [cytosol] + Tryptophanyl-Prolyl-Leucine [cytosol]
   Genes: SLC15A1 or SLC15A2 Closed in the default model.

3154. Transport of TrpProVal, Extracellular
   H+ [extracellular] + Tryptophanyl-Prolyl-Valine [extracellular] => H+ [cytosol] + Tryptophanyl-Prolyl-Valine [cytosol]
   Genes: SLC15A1 or SLC15A2 Closed in the default model.

3155. Transport of TrpSertyr, Extracellular
   H+ [extracellular] + Tryptophanyl-Seryl-Tyrosine [extracellular] => H+ [cytosol] + Tryptophanyl-Seryl-Tyrosine [cytosol]
   Genes: SLC15A1 or SLC15A2 Closed in the default model.

3156. Transport of TrpThrGlu, Extracellular
   H+ [extracellular] + Tryptophanyl-Threonyl-Glutamate [extracellular] => H+ [cytosol] + Tryptophanyl-Threonyl-Glutamate [cytosol]
   Genes: SLC15A1 or SLC15A2 Closed in the default model.

3157. Transport of TrpThrIle, Extracellular
   H+ [extracellular] + Tryptophanyl-Threonyl-Isoleucine [extracellular] => H+ [cytosol] + Tryptophanyl-Threonyl-Isoleucine [cytosol]
   Genes: SLC15A1 or SLC15A2 Closed in the default model.

3158. Transport of TrpThrtyr, Extracellular
   H+ [extracellular] + Tryptophanyl-Threonyl-Tyrosine [extracellular] => H+ [cytosol] + Tryptophanyl-Threonyl-Tyrosine [cytosol]
   Genes: SLC15A1 or SLC15A2 Closed in the default model.

3159. Transport of TrptyrGln, Extracellular
   H+ [extracellular] + Tryptophanyl-Tyrosyl-Glutamine [extracellular] => H+ [cytosol] + Tryptophanyl-Tyrosyl-Glutamine [cytosol]
   Genes: SLC15A1 or SLC15A2 Closed in the default model.

3160. Transport of Trptyrtyr, Extracellular
   H+ [extracellular] + Tryptophanyl-Tyrosyl-Tyrosine [extracellular] => H+ [cytosol] + Tryptophanyl-Tyrosyl-Tyrosine [cytosol]
   Genes: SLC15A1 or SLC15A2 Closed in the default model.

3161. Transport of TrpValAsp, Extracellular
   H+ [extracellular] + Tryptophanyl-Valyl-Aspartate [extracellular] => H+ [cytosol] + Tryptophanyl-Valyl-Aspartate [cytosol]
   Genes: SLC15A1 or SLC15A2 Closed in the default model.

3162. Transport of TyrAla, Extracellular
   H+ [extracellular] + Tyrosyl-Alanine [extracellular] => H+ [cytosol] + Tyrosyl-Alanine [cytosol]
   Genes: SLC15A1 or SLC15A2 Closed in the default model.

3163. Transport of TyrAlaPhe, Extracellular
   H+ [extracellular] + Tyrosyl-Alaninyl-Phenylalanine [extracellular] => H+ [cytosol] + Tyrosyl-Alaninyl-Phenylalanine [cytosol]
   Genes: SLC15A1 or SLC15A2 Closed in the default model.

3164. Transport of TyrArgGlu, Extracellular
   H+ [extracellular] + Tyrosyl-Arginyl-Glutamate [extracellular] => H+ [cytosol] + Tyrosyl-Arginyl-Glutamate [cytosol]
   Genes: SLC15A1 or SLC15A2 Closed in the default model.

3165. Transport of TyrArgSer, Extracellular
   H+ [extracellular] + Tyrosyl-Arginyl-Serine [extracellular] => H+ [cytosol] + Tyrosyl-Arginyl-Serine [cytosol]
   Genes: SLC15A1 or SLC15A2 Closed in the default model.